Transport in Streptococcus sp. HSISS3
Subsystem of 1316412.3 (emmamglass/PATHGENN), a genome-scale metabolic model of Streptococcus sp. HSISS3. It holds 35 reactions.
The model file names no subsystems; reactions are grouped by the subsystem or pathway that their identifiers have in BiGG, VMH, KEGG or MetaCyc, so a group may be only a fragment of its pathway.

1. Pyridoxine active transporter (COG3601_c)
   H2O [cytosol] + ATP [cytosol] + Pyridoxol [extracellular] -> ADP [cytosol] + Phosphate [cytosol] + H+ [cytosol] + Pyridoxol [cytosol]

2. calcium (Ca+2) transport via diffusion (extracellular to periplasm) (rxn08186_c)
   Ca2+ [extracellular] -> Ca2+ [cytosol]

3. Potassium uptake (rxn05206_c), EC 1.A.1.-.-
   K+ [extracellular] -> K+ [cytosol]

4. L-tyrosine transport via diffusion (extracellular to periplasm) (rxn09339_c)
   L-Tyrosine [extracellular] -> L-Tyrosine [cytosol]

5. TRANS-RXN0-240.cp (rxn29122_c)
   BIOT [extracellular] -> BIOT [cytosol]

6. Folate Transport (Plasma Membrane) (rxn29888_c)
   Folate [extracellular] -> Folate [cytosol]

7. Trans-Rxnbwi-115362.Ce.Maizeexp.Val_Val (rxn05245_c)
   L-Valine [extracellular] -> L-Valine [cytosol]

8. tryptophan uptake (rxn05222_c)
   L-Tryptophan [extracellular] -> L-Tryptophan [cytosol]

9. Hypoxanthine transport via diffusion (extracellular to periplasm) (rxn08737_c)
   HYXN [extracellular] -> HYXN [cytosol]

10. Trans-Rxnavi-26433.Ce.Brachyexp.2-Deoxyribose_2-Deoxyribose (rxn29369_c)
   Thyminose [extracellular] -> Thyminose [cytosol]

11. Riboflavin permease (rxn05224_c)
   Riboflavin [extracellular] -> Riboflavin [cytosol]

12. L-methionine transport via diffusion (extracellular to periplasm) (rxn08920_c)
   L-Methionine [extracellular] -> L-Methionine [cytosol]

13. phosphate transport via diffusion (extracellular to periplasm) (rxn09121_c)
   Phosphate [extracellular] -> Phosphate [cytosol]

14. cobalt (Co+2) transport via diffusion (extracellular to periplasm) (rxn08241_c)
   Co2+ [extracellular] -> Co2+ [cytosol]

15. Nicotinamide Transport (rxn10867_c)
   Nicotinamide [extracellular] -> Nicotinamide [cytosol]

16. L-cysteine transport via diffusion (extracellular to periplasm) (rxn08284_c)
   L-Cysteine [extracellular] -> L-Cysteine [cytosol]

17. manganese transport in via permease (no H+) (rxn08947_c)
   Mn2+ [extracellular] -> Mn2+ [cytosol]

18. L-isoleucine transport via diffusion (extracellular to periplasm) (rxn08747_c)
   L-Isoleucine [extracellular] -> L-Isoleucine [cytosol]

19. L-Isoleucine Transport In Via Sodium Symport (rxn05241_c)
   L-Isoleucine [extracellular] + Na+ [extracellular] -> L-Isoleucine [cytosol] + Na+ [cytosol]

20. L-leucine transport via diffusion (extracellular to periplasm) (rxn08786_c)
   L-Leucine [extracellular] -> L-Leucine [cytosol]

21. chloride (Cl-1) transport via diffusion (extracellular to periplasm) (rxn08234_c)
   Cl- [extracellular] -> Cl- [cytosol]

22. L-histidine transport via diffusion (extracellular to periplasm) (rxn08721_c)
   L-Histidine [extracellular] -> L-Histidine [cytosol]

23. - (rxn32502_c)
   L-Glutamate [extracellular] + L-Proline [extracellular] -> L-Glutamate [cytosol] + L-Proline [cytosol]

24. cytosine transport via diffusion (extracellular to periplasm) (rxn08267_c)
   Cytosine [extracellular] -> Cytosine [cytosol]

25. L-arginine transport via diffusion (extracellular to periplasm) (rxn08155_c)
   L-Arginine [extracellular] -> L-Arginine [cytosol]

26. Trans-Rxnbwi-115362.Ce.Maizeexp.Lys_Lys (rxn10834_c)
   L-Lysine [extracellular] -> L-Lysine [cytosol]

27. magnesium transport in/out via permease (no H+) (rxn05616_c), EC 1.A.35.-.-
   Mg [extracellular] -> Mg [cytosol]

28. aspartate-glutamate peroxisomal shuttle (rxn09865_c)
   L-Glutamate [extracellular] + L-Aspartate [extracellular] -> L-Glutamate [cytosol] + L-Aspartate [cytosol]

29. Trans-Rxnbwi-115362.Ce.Maizeexp.Asn_Asn (rxn05220_c)
   L-Asparagine [extracellular] -> L-Asparagine [cytosol]

30. L-threonine transport via diffusion (extracellular to periplasm) (rxn09307_c)
   L-Threonine [extracellular] -> L-Threonine [cytosol]

31. Trans-Rxnbwi-115362.Ce.Maizeexp.Gly_Gly (rxn05218_c)
   Glycine [extracellular] -> Glycine [cytosol]

32. L-serine transport via diffusion (extracellular to periplasm) (rxn09248_c)
   L-Serine [extracellular] -> L-Serine [cytosol]

33. glucose transport via diffusion (extracellular to periplasm) (rxn08617_c)
   D-Glucose [extracellular] -> D-Glucose [cytosol]

34. L-glutamine transport via diffusion (extracellular to periplasm) (rxn08625_c)
   L-Glutamine [extracellular] -> L-Glutamine [cytosol]

35. L-phenylalanine transport via diffusion (extracellular to periplasm) (rxn09118_c)
   L-Phenylalanine [extracellular] -> L-Phenylalanine [cytosol]